The Consensus Genome-Scale Metabolic Model of Yeast (hongzhonglu/digital_cell_course): Transport [c, g]
Organism: Saccharomyces cerevisiae S288C
11 reactions.

1. GDP transport
   GDP [Golgi] ⇌ GDP [cytoplasm]

2. H+ diffusion
   H+ [cytoplasm] ⇌ H+ [Golgi]

3. water diffusion
   H2O [cytoplasm] ⇌ H2O [Golgi]

4. ceramide transport
   ceramide backbone [Golgi] → ceramide backbone [cytoplasm]
   Note: pseudo-reaction part of the SLIMEr formalism (PR #112); units in mg/gDWh

5. inositol phosphomannosylinositol phosphoceramide transport
   inositol phosphomannosylinositol phosphoceramide backbone [Golgi] → inositol phosphomannosylinositol phosphoceramide backbone [cytoplasm]
   Note: pseudo-reaction part of the SLIMEr formalism (PR #112); units in mg/gDWh

6. inositol-P-ceramide transport
   inositol-P-ceramide backbone [Golgi] → inositol-P-ceramide backbone [cytoplasm]
   Note: pseudo-reaction part of the SLIMEr formalism (PR #112); units in mg/gDWh

7. mannosylinositol phosphorylceramide transport
   mannosylinositol phosphorylceramide backbone [Golgi] → mannosylinositol phosphorylceramide backbone [cytoplasm]
   Note: pseudo-reaction part of the SLIMEr formalism (PR #112); units in mg/gDWh

8. phosphate transport
   phosphate [cytoplasm] ⇌ phosphate [Golgi]
   Note: added after Gapfilling (PR #185); rhea:32823; unknown transporter

9. UDP transport
   UDP [cytoplasm] ⇌ UDP [Golgi]
   Note: added after Gapfilling (PR #185); unknown transporter

10. UMP transport
   UMP [cytoplasm] ⇌ UMP [Golgi]
   Note: added after Gapfilling (PR #185); rhea:27926; unknown transporter

11. UDP-N-acetyl-alpha-D-glucosamine transport
   UDP-N-acetyl-alpha-D-glucosamine [cytoplasm] ⇌ UDP-N-acetyl-alpha-D-glucosamine [Golgi]
   Note: added after Gapfilling (PR #185); seed:rxn09342; unknown transporter